Path2Models BMID000000141794: Aminobenzoate degradation
Organism: Halanaerobium sp. (strain sapolanicus)
10 reactions and 6 genes.
The model assigns no subsystems; reactions are grouped by the KEGG pathway of their KEGG reaction, so a group may be only a fragment of its pathway. Arrows are two-way because the pipeline did not curate directions.

- H2O + 4-nitrophenyl phosphate <-> H(+) + 4-nitrophenolate + phosphate in the intracellular. 4-Nitrophenyl phosphate phosphohydrolase (EC 3.1.3.1, 3.1.3.2, 3.1.3.41), encoded by Halsa_1483 or Halsa_2258.
- H2O + Benzoyl phosphate <-> 2 H(+) + benzoate + phosphate in the intracellular. Benzoyl phosphate phosphohydrolase (EC 3.6.1.7), encoded by Halsa_1303.
- H2O + benzamide <-> NH4(+) + benzoate in the intracellular. Acylamide aminohydrolase (EC 3.5.1.13, 3.5.1.4, 3.5.5.1), encoded by Halsa_2120.
- H2O + crotonoyl-CoA(4-) <-> (S)-3-hydroxybutanoyl-CoA(4-) in the intracellular. (S)-3-Hydroxybutanoyl-CoA hydro-lyase (EC 4.2.1.-, 4.2.1.116, 4.2.1.17, 4.2.1.55), encoded by Halsa_0382 or MetaCyc_GHYV_391_MONOMER.
- CoA + 3-hydroxy-5- oxohexanoyl-CoA <-> acetyl-CoA(4-) + (S)-3-hydroxybutanoyl-CoA(4-) in the intracellular. R07833 (EC 2.3.1.-), no gene assigned.
- acetate + 3-hydroxy-5- oxohexanoyl-CoA <-> acetyl-CoA(4-) + 3-hydroxy-5-oxohexanoate in the intracellular. 3-hydroxy-5-oxohexanoyl-CoA:acetate CoA-transferase (EC 2.8.3.-, 2.8.3.8), no gene assigned.
- H2O + Dihydrophloroglucinol <-> H(+) + 3-hydroxy-5-oxohexanoate in the intracellular. R07831 (EC 3.7.1.-), no gene assigned.
- H(+) + gallate <-> CO(2) + pyrogallol in the intracellular. Gallate carboxy-lyase (EC 4.1.1.59), no gene assigned.
- pyrogallol + 1,2,3,5-tetrahydroxybenzene <-> phloroglucinol + 1,2,3,5-tetrahydroxybenzene in the intracellular. 1,2,3,5-Tetrahydroxybenzene:1,2,3-trihydroxybenzene hydroxytransferase (EC 1.97.1.2), no gene assigned.
- H(+) + phloroglucinol + NADPH <-> Dihydrophloroglucinol + NADP(+) in the intracellular. dihydrophloroglucinol:NADP+ oxidoreductase (EC 1.3.1.57), no gene assigned.